Ascorbate and aldarate metabolism in Enterococcus faecalis Merz96
Subsystem of AGORA2 Enterococcus faecalis Merz96, a genome-scale metabolic model of Enterococcus faecalis Merz96, version 2.01. It holds 3 reactions and 6 genes.

1. L-ascorbate 6-phosphate lactonase, EC 3.1.1.-
   L-ascorbate-6-phosphate + H2O → 3-keto-L-gulonate-6-phosphate + H+  (cytosol)
   Genes: EFGG_RS20150
   MetaNetX MNXR68413

2. galactarate dehydratase, EC 4.2.1.42
   D-Galactarate → 5-Dehydro-4-deoxy-D-glucarate + H2O  (cytosol)
   Genes: EFGG_RS16075 or EFGG_RS16000 or WP_002369104.1 or WP_002359895.1
   MetaNetX MNXR2498

3. L-Gulono-1,4-lactone lactonohydrolase
   L-gulono-1,4-lactone + H2O ⇌ L-gulonate + H+  (cytosol)
   Genes: WP_002368547.1

Genes: EFGG_RS20150, EFGG_RS16075, EFGG_RS16000, WP_002369104.1, WP_002359895.1, WP_002368547.1